A KEGG organism pathway
Organism: Acinetobacter johnsonii (Prokaryotes > Bacteria > other Gammaproteobacteria > Acinetobacter)
Genes are placed on KEGG's reference pathway by orthology. The organism may not use every step.

## Reaction sequence 1
(1) Acetyl-[acyl-carrier protein] + Malonyl-[acyl-carrier protein] => Acetoacetyl-[acp]. Acetyl-[acyl-carrier protein] + Malonyl-[acyl-carrier protein] <=> Acetoacetyl-[acp] + CO2 + Acyl-carrier protein (R04355, EC 2.3.1.41). Catalysed by 3-oxoacyl-[acyl-carrier-protein] synthase I: RZ95_13500.
(2) Acetoacetyl-[acp] => (3R)-3-Hydroxybutanoyl-[acyl-carrier protein]. (3R)-3-Hydroxybutanoyl-[acyl-carrier protein] + NADP+ <=> Acetoacetyl-[acp] + NADPH + H+ (R04533, EC 1.1.1.100). Catalysed by 3-oxoacyl-[acyl-carrier protein] reductase: RZ95_03705, fabG (RZ95_07775), RZ95_08290.
(3) (3R)-3-Hydroxybutanoyl-[acyl-carrier protein] => But-2-enoyl-[acyl-carrier protein]. (3R)-3-Hydroxybutanoyl-[acyl-carrier protein] <=> But-2-enoyl-[acyl-carrier protein] + H2O (R04428, EC 4.2.1.59). Catalysed by 3-hydroxyacyl-[acyl-carrier-protein] dehydratase: RZ95_06385.
(4) But-2-enoyl-[acyl-carrier protein] => Butyryl-[acp]. Butyryl-[acp] + NAD+ <=> But-2-enoyl-[acyl-carrier protein] + NADH + H+ (R04429, EC 1.3.1.9). Catalysed by enoyl-[acyl-carrier protein] reductase I: RZ95_02490, RZ95_19730. Alternatively: Butyryl-[acp] + NADP+ <=> But-2-enoyl-[acyl-carrier protein] + NADPH + H+ (R04430, EC 1.3.1.10). Catalysed by enoyl-[acyl-carrier protein] reductase I: RZ95_02490, RZ95_19730.
(5) Butyryl-[acp] + Malonyl-[acyl-carrier protein] => 3-Oxohexanoyl-[acp]. Butyryl-[acp] + Malonyl-[acyl-carrier protein] <=> 3-Oxohexanoyl-[acp] + CO2 + Acyl-carrier protein (R04952, EC 2.3.1.41). Catalysed by 3-oxoacyl-[acyl-carrier-protein] synthase I: RZ95_13500.
(6) 3-Oxohexanoyl-[acp] => (3R)-3-Hydroxyhexanoyl-[acyl-carrier protein]. (3R)-3-Hydroxyhexanoyl-[acyl-carrier protein] + NADP+ <=> 3-Oxohexanoyl-[acp] + NADPH + H+ (R04953, EC 1.1.1.100). Catalysed by 3-oxoacyl-[acyl-carrier protein] reductase: RZ95_03705, fabG, RZ95_08290.
(7) (3R)-3-Hydroxyhexanoyl-[acyl-carrier protein] => trans-Hex-2-enoyl-[acp]. (3R)-3-Hydroxyhexanoyl-[acyl-carrier protein] <=> trans-Hex-2-enoyl-[acp] + H2O (R04954, EC 4.2.1.59). Catalysed by 3-hydroxyacyl-[acyl-carrier-protein] dehydratase: RZ95_06385.
(8) trans-Hex-2-enoyl-[acp] => Hexanoyl-[acp]. Hexanoyl-[acp] + NAD+ <=> trans-Hex-2-enoyl-[acp] + NADH + H+ (R04955, EC 1.3.1.9). Catalysed by enoyl-[acyl-carrier protein] reductase I: RZ95_02490, RZ95_19730. Alternatively: Hexanoyl-[acp] + NADP+ <=> trans-Hex-2-enoyl-[acp] + NADPH + H+ (R04956, EC 1.3.1.10). Catalysed by enoyl-[acyl-carrier protein] reductase I: RZ95_02490, RZ95_19730.
(9) Hexanoyl-[acp] + Malonyl-[acyl-carrier protein] => 3-Oxooctanoyl-[acp]. Hexanoyl-[acp] + Malonyl-[acyl-carrier protein] <=> 3-Oxooctanoyl-[acp] + CO2 + Acyl-carrier protein (R04957, EC 2.3.1.41). Catalysed by 3-oxoacyl-[acyl-carrier-protein] synthase I: RZ95_13500.
(10) 3-Oxooctanoyl-[acp] => (3R)-3-Hydroxyoctanoyl-[acyl-carrier protein]. (3R)-3-Hydroxyoctanoyl-[acyl-carrier protein] + NADP+ <=> 3-Oxooctanoyl-[acp] + NADPH + H+ (R04536, EC 1.1.1.100). Catalysed by 3-oxoacyl-[acyl-carrier protein] reductase: RZ95_03705, fabG, RZ95_08290.
(11) (3R)-3-Hydroxyoctanoyl-[acyl-carrier protein] => trans-Oct-2-enoyl-[acp]. (3R)-3-Hydroxyoctanoyl-[acyl-carrier protein] <=> trans-Oct-2-enoyl-[acp] + H2O (R04537, EC 4.2.1.59). Catalysed by 3-hydroxyacyl-[acyl-carrier-protein] dehydratase: RZ95_06385.
(12) trans-Oct-2-enoyl-[acp] => Octanoyl-[acp]. Octanoyl-[acp] + NAD+ <=> trans-Oct-2-enoyl-[acp] + NADH + H+ (R04958, EC 1.3.1.9). Catalysed by enoyl-[acyl-carrier protein] reductase I: RZ95_02490, RZ95_19730. Alternatively: Octanoyl-[acp] + NADP+ <=> trans-Oct-2-enoyl-[acp] + NADPH + H+ (R04959, EC 1.3.1.10). Catalysed by enoyl-[acyl-carrier protein] reductase I: RZ95_02490, RZ95_19730.
(13) Octanoyl-[acp] + Malonyl-[acyl-carrier protein] => 3-Oxodecanoyl-[acp]. Octanoyl-[acp] + Malonyl-[acyl-carrier protein] <=> 3-Oxodecanoyl-[acp] + CO2 + Acyl-carrier protein (R04960, EC 2.3.1.41). Catalysed by 3-oxoacyl-[acyl-carrier-protein] synthase I: RZ95_13500.
(14) 3-Oxodecanoyl-[acp] => (3R)-3-Hydroxydecanoyl-[acyl-carrier protein]. (3R)-3-Hydroxydecanoyl-[acyl-carrier protein] + NADP+ <=> 3-Oxodecanoyl-[acp] + NADPH (R04534, EC 1.1.1.100). Catalysed by 3-oxoacyl-[acyl-carrier protein] reductase: RZ95_03705, fabG, RZ95_08290.
(15) (3R)-3-Hydroxydecanoyl-[acyl-carrier protein] => trans-Dec-2-enoyl-[acp]. (3R)-3-Hydroxydecanoyl-[acyl-carrier protein] <=> trans-Dec-2-enoyl-[acp] + H2O (R04535, EC 4.2.1.59). Catalysed by 3-hydroxyacyl-[acyl-carrier-protein] dehydratase: RZ95_06385.
(16) trans-Dec-2-enoyl-[acp] => Decanoyl-[acp]. Decanoyl-[acp] + NAD+ <=> trans-Dec-2-enoyl-[acp] + NADH + H+ (R04961, EC 1.3.1.9). Catalysed by enoyl-[acyl-carrier protein] reductase I: RZ95_02490, RZ95_19730. Alternatively: Decanoyl-[acp] + NADP+ <=> trans-Dec-2-enoyl-[acp] + NADPH + H+ (R04962, EC 1.3.1.10). Catalysed by enoyl-[acyl-carrier protein] reductase I: RZ95_02490, RZ95_19730.
(17) Decanoyl-[acp] + Malonyl-[acyl-carrier protein] => 3-Oxododecanoyl-[acp]. Decanoyl-[acp] + Malonyl-[acyl-carrier protein] <=> 3-Oxododecanoyl-[acp] + CO2 + Acyl-carrier protein (R04963, EC 2.3.1.41). Catalysed by 3-oxoacyl-[acyl-carrier-protein] synthase I: RZ95_13500.
(18) 3-Oxododecanoyl-[acp] => (3R)-3-Hydroxydodecanoyl-[acyl-carrier protein]. (3R)-3-Hydroxydodecanoyl-[acyl-carrier protein] + NADP+ <=> 3-Oxododecanoyl-[acp] + NADPH + H+ (R04964, EC 1.1.1.100). Catalysed by 3-oxoacyl-[acyl-carrier protein] reductase: RZ95_03705, fabG, RZ95_08290.
(19) (3R)-3-Hydroxydodecanoyl-[acyl-carrier protein] => trans-Dodec-2-enoyl-[acp]. (3R)-3-Hydroxydodecanoyl-[acyl-carrier protein] <=> trans-Dodec-2-enoyl-[acp] + H2O (R04965, EC 4.2.1.59). Catalysed by 3-hydroxyacyl-[acyl-carrier-protein] dehydratase: RZ95_06385.
(20) trans-Dodec-2-enoyl-[acp] => Dodecanoyl-[acyl-carrier protein]. Dodecanoyl-[acyl-carrier protein] + NAD+ <=> trans-Dodec-2-enoyl-[acp] + NADH + H+ (R04724, EC 1.3.1.9). Catalysed by enoyl-[acyl-carrier protein] reductase I: RZ95_02490, RZ95_19730. Alternatively: Dodecanoyl-[acyl-carrier protein] + NADP+ <=> trans-Dodec-2-enoyl-[acp] + NADPH + H+ (R04725, EC 1.3.1.10). Catalysed by enoyl-[acyl-carrier protein] reductase I: RZ95_02490, RZ95_19730.
(21) Dodecanoyl-[acyl-carrier protein] + Malonyl-[acyl-carrier protein] => 3-Oxotetradecanoyl-[acp]. Dodecanoyl-[acyl-carrier protein] + Malonyl-[acyl-carrier protein] <=> 3-Oxotetradecanoyl-[acp] + CO2 + Acyl-carrier protein (R04726, EC 2.3.1.41). Catalysed by 3-oxoacyl-[acyl-carrier-protein] synthase I: RZ95_13500.
(22) 3-Oxotetradecanoyl-[acp] => (3R)-3-Hydroxytetradecanoyl-[acyl-carrier protein]. (3R)-3-Hydroxytetradecanoyl-[acyl-carrier protein] + NADP+ <=> 3-Oxotetradecanoyl-[acp] + NADPH + H+ (R04566, EC 1.1.1.100). Catalysed by 3-oxoacyl-[acyl-carrier protein] reductase: RZ95_03705, fabG, RZ95_08290.
(23) (3R)-3-Hydroxytetradecanoyl-[acyl-carrier protein] => trans-Tetradec-2-enoyl-[acp]. (3R)-3-Hydroxytetradecanoyl-[acyl-carrier protein] <=> trans-Tetradec-2-enoyl-[acp] + H2O (R04568, EC 4.2.1.59). Catalysed by 3-hydroxyacyl-[acyl-carrier-protein] dehydratase: RZ95_06385.
(24) trans-Tetradec-2-enoyl-[acp] => Tetradecanoyl-[acp]. Tetradecanoyl-[acp] + NAD+ <=> trans-Tetradec-2-enoyl-[acp] + NADH + H+ (R04966, EC 1.3.1.9). Catalysed by enoyl-[acyl-carrier protein] reductase I: RZ95_02490, RZ95_19730. Alternatively: Tetradecanoyl-[acp] + NADP+ <=> trans-Tetradec-2-enoyl-[acp] + NADPH + H+ (R04967, EC 1.3.1.10). Catalysed by enoyl-[acyl-carrier protein] reductase I: RZ95_02490, RZ95_19730.
(25) Tetradecanoyl-[acp] + Malonyl-[acyl-carrier protein] => 3-Oxohexadecanoyl-[acp]. Tetradecanoyl-[acp] + Malonyl-[acyl-carrier protein] <=> 3-Oxohexadecanoyl-[acp] + CO2 + Acyl-carrier protein (R04968, EC 2.3.1.41). Catalysed by 3-oxoacyl-[acyl-carrier-protein] synthase I: RZ95_13500.
(26) 3-Oxohexadecanoyl-[acp] => (3R)-3-Hydroxypalmitoyl-[acyl-carrier protein]. (3R)-3-Hydroxypalmitoyl-[acyl-carrier protein] + NADP+ <=> 3-Oxohexadecanoyl-[acp] + NADPH + H+ (R04543, EC 1.1.1.100). Catalysed by 3-oxoacyl-[acyl-carrier protein] reductase: RZ95_03705, fabG, RZ95_08290.
(27) (3R)-3-Hydroxypalmitoyl-[acyl-carrier protein] => trans-Hexadec-2-enoyl-[acp]. (3R)-3-Hydroxypalmitoyl-[acyl-carrier protein] <=> trans-Hexadec-2-enoyl-[acp] + H2O (R04544, EC 4.2.1.59). Catalysed by 3-hydroxyacyl-[acyl-carrier-protein] dehydratase: RZ95_06385.
(28) trans-Hexadec-2-enoyl-[acp] => Hexadecanoyl-[acp]. Hexadecanoyl-[acp] + NAD+ <=> trans-Hexadec-2-enoyl-[acp] + NADH + H+ (R04969, EC 1.3.1.9). Catalysed by enoyl-[acyl-carrier protein] reductase I: RZ95_02490, RZ95_19730. Alternatively: Hexadecanoyl-[acp] + NADP+ <=> trans-Hexadec-2-enoyl-[acp] + NADPH + H+ (R04970, EC 1.3.1.10). Catalysed by enoyl-[acyl-carrier protein] reductase I: RZ95_02490, RZ95_19730.

## Reaction sequence 2 (genes listed for only part of it)
(1) Palmitoyl-CoA => trans-Hexadec-2-enoyl-CoA. Palmitoyl-CoA + FAD <=> trans-Hexadec-2-enoyl-CoA + FADH2 (R01279, EC 1.3.8.7, 1.3.8.8, 1.3.99.-). Catalysed by acyl-CoA dehydrogenase: RZ95_08225, RZ95_09165; long-chain-acyl-CoA dehydrogenase: RZ95_02135, RZ95_05245; acyl-CoA dehydrogenase: RZ95_11060.
(2) trans-Hexadec-2-enoyl-CoA <=> (S)-3-Hydroxyhexadecanoyl-CoA. (S)-3-Hydroxyhexadecanoyl-CoA <=> trans-Hexadec-2-enoyl-CoA + H2O (R04738, EC 4.2.1.17). Catalysed by 3-hydroxyacyl-CoA dehydrogenase / enoyl-CoA hydratase / 3-hydroxybutyryl-CoA epimerase: RZ95_03230; 3-hydroxyacyl-CoA dehydrogenase / enoyl-CoA hydratase / 3-hydroxybutyryl-CoA epimerase / enoyl-CoA isomerase: fadB (RZ95_15450).
(3) (S)-3-Hydroxyhexadecanoyl-CoA <=> 3-Oxopalmitoyl-CoA. (S)-3-Hydroxyhexadecanoyl-CoA + NAD+ <=> 3-Oxopalmitoyl-CoA + NADH + H+ (R04737, EC 1.1.1.35). Catalysed by 3-hydroxyacyl-CoA dehydrogenase / enoyl-CoA hydratase / 3-hydroxybutyryl-CoA epimerase: RZ95_03230; 3-hydroxyacyl-CoA dehydrogenase / enoyl-CoA hydratase / 3-hydroxybutyryl-CoA epimerase / enoyl-CoA isomerase: fadB.
(4) 3-Oxopalmitoyl-CoA <=> Tetradecanoyl-CoA + Acetyl-CoA. Tetradecanoyl-CoA + Acetyl-CoA <=> CoA + 3-Oxopalmitoyl-CoA (R03991, EC 2.3.1.16). Catalysed by acetyl-CoA acyltransferase: fadA (RZ95_15455).
(5) Tetradecanoyl-CoA => trans-Tetradec-2-enoyl-CoA. Tetradecanoyl-CoA + FAD <=> trans-Tetradec-2-enoyl-CoA + FADH2 (R03990, EC 1.3.8.7, 1.3.8.8, 1.3.99.-). Catalysed by acyl-CoA dehydrogenase: RZ95_08225, RZ95_09165; long-chain-acyl-CoA dehydrogenase: RZ95_02135, RZ95_05245; acyl-CoA dehydrogenase: RZ95_11060.
(6) trans-Tetradec-2-enoyl-CoA <=> (S)-3-Hydroxytetradecanoyl-CoA. (S)-3-Hydroxytetradecanoyl-CoA <=> trans-Tetradec-2-enoyl-CoA + H2O (R04740, EC 4.2.1.17). Catalysed by 3-hydroxyacyl-CoA dehydrogenase / enoyl-CoA hydratase / 3-hydroxybutyryl-CoA epimerase: RZ95_03230; 3-hydroxyacyl-CoA dehydrogenase / enoyl-CoA hydratase / 3-hydroxybutyryl-CoA epimerase / enoyl-CoA isomerase: fadB.
(7) (S)-3-Hydroxytetradecanoyl-CoA <=> 3-Oxotetradecanoyl-CoA. (S)-3-Hydroxytetradecanoyl-CoA + NAD+ <=> 3-Oxotetradecanoyl-CoA + NADH (R04739, EC 1.1.1.35). Catalysed by 3-hydroxyacyl-CoA dehydrogenase / enoyl-CoA hydratase / 3-hydroxybutyryl-CoA epimerase: RZ95_03230; 3-hydroxyacyl-CoA dehydrogenase / enoyl-CoA hydratase / 3-hydroxybutyryl-CoA epimerase / enoyl-CoA isomerase: fadB.
(8) 3-Oxotetradecanoyl-CoA <=> Lauroyl-CoA + Acetyl-CoA. Lauroyl-CoA + Acetyl-CoA <=> CoA + 3-Oxotetradecanoyl-CoA (R03858, EC 2.3.1.16). Catalysed by acetyl-CoA acyltransferase: fadA.
(9) Lauroyl-CoA => 2-trans-Dodecenoyl-CoA. Lauroyl-CoA + FAD <=> 2-trans-Dodecenoyl-CoA + FADH2 (R03857, EC 1.3.8.7, 1.3.8.8, 1.3.99.-). Catalysed by acyl-CoA dehydrogenase: RZ95_08225, RZ95_09165; long-chain-acyl-CoA dehydrogenase: RZ95_02135, RZ95_05245; acyl-CoA dehydrogenase: RZ95_11060.
(10) 2-trans-Dodecenoyl-CoA <=> (S)-3-Hydroxydodecanoyl-CoA. (S)-3-Hydroxydodecanoyl-CoA <=> 2-trans-Dodecenoyl-CoA + H2O (R04170, EC 4.2.1.17). Catalysed by 3-hydroxyacyl-CoA dehydrogenase / enoyl-CoA hydratase / 3-hydroxybutyryl-CoA epimerase: RZ95_03230; 3-hydroxyacyl-CoA dehydrogenase / enoyl-CoA hydratase / 3-hydroxybutyryl-CoA epimerase / enoyl-CoA isomerase: fadB.
(11) (S)-3-Hydroxydodecanoyl-CoA <=> 3-Oxododecanoyl-CoA. (S)-3-Hydroxydodecanoyl-CoA + NAD+ <=> 3-Oxododecanoyl-CoA + NADH + H+ (R04741, EC 1.1.1.35). Catalysed by 3-hydroxyacyl-CoA dehydrogenase / enoyl-CoA hydratase / 3-hydroxybutyryl-CoA epimerase: RZ95_03230; 3-hydroxyacyl-CoA dehydrogenase / enoyl-CoA hydratase / 3-hydroxybutyryl-CoA epimerase / enoyl-CoA isomerase: fadB.
(12) 3-Oxododecanoyl-CoA <=> Decanoyl-CoA + Acetyl-CoA. Decanoyl-CoA + Acetyl-CoA <=> CoA + 3-Oxododecanoyl-CoA (R04742, EC 2.3.1.16). Catalysed by acetyl-CoA acyltransferase: fadA.
(13) Decanoyl-CoA => trans-Dec-2-enoyl-CoA. Decanoyl-CoA + FAD <=> trans-Dec-2-enoyl-CoA + FADH2 (R04754, EC 1.3.8.7, 1.3.8.8, 1.3.99.-). Catalysed by acyl-CoA dehydrogenase: RZ95_08225, RZ95_09165; long-chain-acyl-CoA dehydrogenase: RZ95_02135, RZ95_05245; acyl-CoA dehydrogenase: RZ95_11060.
(14) trans-Dec-2-enoyl-CoA <=> (S)-Hydroxydecanoyl-CoA. (S)-Hydroxydecanoyl-CoA <=> trans-Dec-2-enoyl-CoA + H2O (R04744, EC 4.2.1.17). Catalysed by 3-hydroxyacyl-CoA dehydrogenase / enoyl-CoA hydratase / 3-hydroxybutyryl-CoA epimerase: RZ95_03230; 3-hydroxyacyl-CoA dehydrogenase / enoyl-CoA hydratase / 3-hydroxybutyryl-CoA epimerase / enoyl-CoA isomerase: fadB.
(15) (S)-Hydroxydecanoyl-CoA <=> 3-Oxodecanoyl-CoA. Reaction R04743. No gene is listed for this step.
(16) 3-Oxodecanoyl-CoA <=> Octanoyl-CoA + Acetyl-CoA. Octanoyl-CoA + Acetyl-CoA <=> CoA + 3-Oxodecanoyl-CoA (R03778, EC 2.3.1.16). Catalysed by acetyl-CoA acyltransferase: fadA.
(17) Octanoyl-CoA => trans-Oct-2-enoyl-CoA. Octanoyl-CoA + FAD <=> trans-Oct-2-enoyl-CoA + FADH2 (R03777, EC 1.3.8.7, 1.3.8.8, 1.3.99.-). Catalysed by acyl-CoA dehydrogenase: RZ95_08225, RZ95_09165; long-chain-acyl-CoA dehydrogenase: RZ95_02135, RZ95_05245; acyl-CoA dehydrogenase: RZ95_11060.
(18) trans-Oct-2-enoyl-CoA <=> (S)-3-Hydroxyoctanoyl-CoA. (S)-3-Hydroxyoctanoyl-CoA <=> trans-Oct-2-enoyl-CoA + H2O (R04746, EC 4.2.1.17). Catalysed by 3-hydroxyacyl-CoA dehydrogenase / enoyl-CoA hydratase / 3-hydroxybutyryl-CoA epimerase: RZ95_03230; 3-hydroxyacyl-CoA dehydrogenase / enoyl-CoA hydratase / 3-hydroxybutyryl-CoA epimerase / enoyl-CoA isomerase: fadB.
(19) (S)-3-Hydroxyoctanoyl-CoA <=> 3-Oxooctanoyl-CoA. (S)-3-Hydroxyoctanoyl-CoA + NAD+ <=> 3-Oxooctanoyl-CoA + NADH + H+ (R04745, EC 1.1.1.35). Catalysed by 3-hydroxyacyl-CoA dehydrogenase / enoyl-CoA hydratase / 3-hydroxybutyryl-CoA epimerase: RZ95_03230; 3-hydroxyacyl-CoA dehydrogenase / enoyl-CoA hydratase / 3-hydroxybutyryl-CoA epimerase / enoyl-CoA isomerase: fadB.
(20) 3-Oxooctanoyl-CoA <=> Hexanoyl-CoA + Acetyl-CoA. Hexanoyl-CoA + Acetyl-CoA <=> CoA + 3-Oxooctanoyl-CoA (R04747, EC 2.3.1.16). Catalysed by acetyl-CoA acyltransferase: fadA.
(21) Hexanoyl-CoA => trans-Hex-2-enoyl-CoA. Hexanoyl-CoA + FAD <=> trans-Hex-2-enoyl-CoA + FADH2 (R04751, EC 1.3.8.7, 1.3.8.8, 1.3.99.-). Catalysed by acyl-CoA dehydrogenase: RZ95_08225, RZ95_09165; long-chain-acyl-CoA dehydrogenase: RZ95_02135, RZ95_05245; acyl-CoA dehydrogenase: RZ95_11060.
(22) trans-Hex-2-enoyl-CoA <=> (S)-Hydroxyhexanoyl-CoA. (S)-Hydroxyhexanoyl-CoA <=> trans-Hex-2-enoyl-CoA + H2O (R04749, EC 4.2.1.17). Catalysed by 3-hydroxyacyl-CoA dehydrogenase / enoyl-CoA hydratase / 3-hydroxybutyryl-CoA epimerase: RZ95_03230; 3-hydroxyacyl-CoA dehydrogenase / enoyl-CoA hydratase / 3-hydroxybutyryl-CoA epimerase / enoyl-CoA isomerase: fadB.
(23) (S)-Hydroxyhexanoyl-CoA <=> 3-Oxohexanoyl-CoA. (S)-Hydroxyhexanoyl-CoA + NAD+ <=> 3-Oxohexanoyl-CoA + NADH + H+ (R04748, EC 1.1.1.35). Catalysed by 3-hydroxyacyl-CoA dehydrogenase / enoyl-CoA hydratase / 3-hydroxybutyryl-CoA epimerase: RZ95_03230; 3-hydroxyacyl-CoA dehydrogenase / enoyl-CoA hydratase / 3-hydroxybutyryl-CoA epimerase / enoyl-CoA isomerase: fadB.
(24) 3-Oxohexanoyl-CoA <=> Butanoyl-CoA + Acetyl-CoA. Acetyl-CoA + Butanoyl-CoA <=> CoA + 3-Oxohexanoyl-CoA (R01177, EC 2.3.1.16, 2.3.1.9). Catalysed by acetyl-CoA C-acetyltransferase: RZ95_03235, RZ95_03280, RZ95_07770, RZ95_08990, RZ95_18270; acetyl-CoA acyltransferase: fadA.
(25) Butanoyl-CoA <=> Crotonoyl-CoA. Butanoyl-CoA + FAD <=> FADH2 + Crotonoyl-CoA (R01175, EC 1.3.8.7, 1.3.99.-). Catalysed by acyl-CoA dehydrogenase: RZ95_08225, RZ95_09165; acyl-CoA dehydrogenase: RZ95_11060.
(26) Crotonoyl-CoA <=> (S)-3-Hydroxybutanoyl-CoA. (S)-3-Hydroxybutanoyl-CoA <=> Crotonoyl-CoA + H2O (R03026, EC 4.2.1.17). Catalysed by 3-hydroxyacyl-CoA dehydrogenase / enoyl-CoA hydratase / 3-hydroxybutyryl-CoA epimerase: RZ95_03230; 3-hydroxyacyl-CoA dehydrogenase / enoyl-CoA hydratase / 3-hydroxybutyryl-CoA epimerase / enoyl-CoA isomerase: fadB.
(27) (S)-3-Hydroxybutanoyl-CoA <=> Acetoacetyl-CoA. (S)-3-Hydroxybutanoyl-CoA + NAD+ <=> Acetoacetyl-CoA + NADH + H+ (R01975, EC 1.1.1.35). Catalysed by 3-hydroxyacyl-CoA dehydrogenase / enoyl-CoA hydratase / 3-hydroxybutyryl-CoA epimerase: RZ95_03230; 3-hydroxyacyl-CoA dehydrogenase / enoyl-CoA hydratase / 3-hydroxybutyryl-CoA epimerase / enoyl-CoA isomerase: fadB.
(28) Acetoacetyl-CoA <=> Acetyl-CoA. 2 Acetyl-CoA <=> CoA + Acetoacetyl-CoA (R00238, EC 2.3.1.16, 2.3.1.9). Catalysed by acetyl-CoA C-acetyltransferase: RZ95_03235, RZ95_03280, RZ95_07770, RZ95_08990, RZ95_18270; acetyl-CoA acyltransferase: fadA.

## Reaction sequence 3 (genes listed for only part of it)
(1) Acetyl-CoA => Malonyl-CoA. ATP + Acetyl-CoA + HCO3- <=> ADP + Orthophosphate + Malonyl-CoA (R00742, EC 6.4.1.2). Catalysed by acetyl-CoA carboxylase, biotin carboxylase subunit: RZ95_08960; acetyl-CoA carboxylase carboxyl transferase subunit alpha: RZ95_13850; acetyl-CoA carboxylase carboxyl transferase subunit beta: RZ95_02965; acetyl-CoA carboxylase biotin carboxyl carrier protein: RZ95_08955; acetyl-CoA/propionyl-CoA/long-chain acyl-CoA carboxylase, biotin carboxylase, biotin carboxyl carrier protein: RZ95_11530.
(2) Malonyl-CoA => Malonyl-[acyl-carrier protein]. Malonyl-CoA + Acyl-carrier protein <=> CoA + Malonyl-[acyl-carrier protein] (R01626, EC 2.3.1.39). Catalysed by [acyl-carrier-protein] S-malonyltransferase: RZ95_03700.
(3) From the substrate of step 1: Acetyl-CoA => Acetyl-[acyl-carrier protein]. Reaction R01624. No gene is listed for this step.
(4) Acetyl-[acyl-carrier protein] + Malonyl-[acyl-carrier protein] => Acetoacetyl-[acp]. Reaction R04355 (RZ95_13500), as in step 1 of reaction sequence 1.

## Further reactions
  Hexadecanoic acid => Palmitoyl-CoA. ATP + Hexadecanoic acid + CoA <=> AMP + Palmitoyl-CoA + Diphosphate (R01280, EC 6.2.1.3). Catalysed by long-chain-fatty-acid---CoA ligase: RZ95_16040.
  Hexadecanoyl-[acp] => 3-Oxostearoyl-[acp]. Hexadecanoyl-[acp] + Malonyl-[acyl-carrier protein] <=> 3-Oxostearoyl-[acp] + Acyl-carrier protein + CO2 (R07762, EC 2.3.1.41). Catalysed by 3-oxoacyl-[acyl-carrier-protein] synthase I: RZ95_13500.
  3-Oxostearoyl-[acp] => (3R)-3-Hydroxyoctadecanoyl-[acyl-carrier protein]. 3-Oxostearoyl-[acp] + NADPH + H+ <=> (3R)-3-Hydroxyoctadecanoyl-[acyl-carrier protein] + NADP+ (R07763, EC 1.1.1.100). Catalysed by 3-oxoacyl-[acyl-carrier protein] reductase: RZ95_03705, fabG, RZ95_08290.
  (3R)-3-Hydroxyoctadecanoyl-[acyl-carrier protein] => (2E)-Octadecenoyl-[acp]. (3R)-3-Hydroxyoctadecanoyl-[acyl-carrier protein] <=> (2E)-Octadecenoyl-[acp] + H2O (R07764, EC 2.3.1.-, 4.2.1.-). Catalysed by 3-hydroxyacyl-[acyl-carrier-protein] dehydratase: RZ95_06385.
  (2E)-Octadecenoyl-[acp] => Octadecanoyl-[acyl-carrier protein]. (2E)-Octadecenoyl-[acp] + NADH + H+ <=> Octadecanoyl-[acyl-carrier protein] + NAD+ (R07765, EC 1.3.1.9). Catalysed by enoyl-[acyl-carrier protein] reductase I: RZ95_02490, RZ95_19730.
  Links Stearoyl-CoA and Oleoyl-CoA. Stearoyl-CoA + 2 Ferrocytochrome b5 + Oxygen + 2 H+ <=> Oleoyl-CoA + 2 Ferricytochrome b5 + 2 H2O (R02222, EC 1.14.19.1). Catalysed by stearoyl-CoA desaturase (Delta-9 desaturase): RZ95_02905, RZ95_13170.
  Links Stearoyl-CoA and Oleoyl-CoA. Stearoyl-CoA + NADPH + H+ + Oxygen <=> Oleoyl-CoA + NADP+ + 2 H2O (R12048, EC 1.14.19.-). Catalysed by NADPH-dependent stearoyl-CoA 9-desaturase: RZ95_09110, RZ95_10010; stearoyl-CoA 9-desaturase NADPH oxidoreductase: RZ95_09115, RZ95_10015.

Name of this pathway: Fatty acid metabolism - Acinetobacter johnsonii
KEGG pathway ajo01212
Class: Pathway map

## Modules complete in this genome
  beta-Oxidation, acyl-CoA synthesis (M00086)
  Fatty acid biosynthesis, elongation (M00083)
  beta-Oxidation (M00087)
